Degradation of aromatic compounds - Labeo rohita (rohu)
KEGG pathway lroh01220
Organism: Labeo rohita (rohu) (Eukaryotes > Animals > Fishes > Cypriniformes)
Genes are placed on KEGG's reference pathway by orthology. The organism may not use every step.
Class: Pathway map

Reactions:
epsilon-Caprolactone => 6-Hydroxyhexanoic acid. epsilon-Caprolactone + H2O <=> 6-Hydroxyhexanoic acid (R03751, EC 3.1.1.17). Catalysed by gluconolactonase: rgn (127167352).
6-Hydroxyhexanoic acid => Adipate semialdehyde. 6-Hydroxyhexanoic acid + NADP+ <=> Adipate semialdehyde + NADPH + H+ (R05231, EC 1.1.1.2). Catalysed by alcohol dehydrogenase (NADP+): akr1a1a (127164902), akr1a1b (127166342).
1-Hydroxymethylnaphthalene => 1-Naphthaldehyde. 1-Hydroxymethylnaphthalene + NAD+ <=> 1-Naphthaldehyde + NADH + H+ (R06917, EC 1.1.1.1). Catalysed by S-(hydroxymethyl)glutathione dehydrogenase / alcohol dehydrogenase: 127174952, adh5 (127176184), 127176208, 127176209.
(2-Naphthyl)methanol => 2-Naphthaldehyde. (2-Naphthyl)methanol + NAD+ <=> 2-Naphthaldehyde + NADH + H+ (R06927, EC 1.1.1.1). Catalysed by S-(hydroxymethyl)glutathione dehydrogenase / alcohol dehydrogenase: 127174952, adh5, 127176208, 127176209.
